One subsystem of 1496.3078.PATRIC.KEGGprot.bhi (csbl/cdifficile_diet_interactions), a genome-scale metabolic model of an organism or community that the file does not name: 4 reactions and 6 genes.
The model file names no subsystems; reactions are grouped by the subsystem or pathway that their identifiers have in BiGG, VMH, KEGG or MetaCyc, so a group may be only a fragment of its pathway.
Identifiers like pam:PANA_1376 are KEGG genes, often of other species, which seem to stand in for this genome's matching genes.

1. alkanesulfonate, reduced-FMN:oxygen oxidoreductase, EC 1.14.14.5
   Alkanesulfonate + O2 + FMNH2 <=> Sulfite + RCHO + H2O + FMN  (cytosol)
   Genes: pam:PANA_1376

2. thiosulfate:cyanide sulfurtranserase, EC 2.8.1.1
   HCN + H2S2O3 <=> Thiocyanate + H+ + Sulfite  (cytosol)
   Genes: cdf:CD630_15350

3. dimethyl sulfide:menaquinone oxidoreductase, EC 1.8.5.3
   Methyl sulfide + H2O + mql7 <=> DMSO + Menaquinol  (cytosol)
   Genes: loki:Lokiarch_16140 or vfi:VF_A0081

4. 3'-Phospho-5'-Adenylyl Sulfate 3'-Phosphohydrolase, EC 3.1.3.7
   3-phosphoadenylylsulfate + H2O => Phosphate + APS  (cytosol)
   Genes: cdc:CD196_1175 or oho:Oweho_1258

Genes: pam:PANA_1376, cdf:CD630_15350, loki:Lokiarch_16140, vfi:VF_A0081, cdc:CD196_1175, oho:Oweho_1258

Subsystem: Sulfur metabolism